De Novo Triacylglycerol Biosynthesis TG(22:0/i-15:0/i-22:0) (SMP0106321, PW107362)

Organism: Rattus norvegicus
Category: Metabolic

Description:
A triglyceride (TG, triacylglycerol, TAG, or triacylglyceride) is an ester derived from glycerol and three fatty acids. Triglycerides are the main constituents of body fat in humans and other animals, as well as vegetable fat. They are also present in the blood to enable the bidirectional transference of adipose fat and blood glucose from the liver, and are a major component of human skin oils (Wikipedia). De novo biosynthesis of triglycerides is also known as the phosphatidic acid pathway, and it is mainly associated with the liver and adipose tissue. All membrane-localized enzymes are coloured dark green in the image. First, dihydroxyacetone phosphate (or glycerone phosphate) from glycolysis is used by the cytosolic enzyme glycerol-3-phosphate dehydrogenase [NAD(+)] to synthesize sn-glycerol 3-phosphate. Second, the mitochondrial outer membrane enzyme glycerol-3-phosphate acyltransferase esterifies an acyl-group to the sn-1 position of sn-glycerol 3-phosphate to form 1-acyl-sn-glycerol 3-phosphate (lysophosphatidic acid or LPA). The next three steps are localized to the endoplasmic reticulum membrane. The enzyme 1-acyl-sn-glycerol-3-phosphate acyltransferase converts LPA into phosphatidic acid (1,2-diacyl-sn-glycerol 3-phosphate) by esterifying an acyl-group to the sn-2 position of the glycerol backbone. Next, magnesium-dependent phosphatidate phosphatase catalyzes the conversion of phosphatidic acid into diacylglycerol. Last, the enzyme diacylglycerol O-acyltransferase synthesizes triacylglycerol from diacylglycerol and a fatty acyl-CoA.

Proteins:
Glycerol-3-phosphate dehydrogenase [NAD(+)] (Gpd1l, D3ZAP9); Glycerol-3-phosphate acyltransferase 2, mitochondrial (Gpat2, D3ZI76); 1-acylglycerol-3-phosphate O-acyltransferase 1; Lipin 2; Diacylglycerol O-acyltransferase 1 (Dgat1, Q9ERM3)

Metabolites:
Coenzyme A; DG(22:0/i-15:0/0:0); Dihydroxyacetone phosphate; Docosanoyl-CoA; Glycerol 3-phosphate; Hydrogen Ion; Isodocosanoyl-CoA; Isopentadecanoyl-CoA; LPA(22:0/0:0); NAD; NADH; PA(22:0/i-15:0); Phosphate; TG(22:0/i-15:0/i-22:0); Water

Reactions and transport:
1. NADH + Dihydroxyacetone phosphate + Hydrogen Ion => NAD + Glycerol 3-phosphate; enzyme: Glycerol-3-phosphate dehydrogenase [NAD(+)], cytoplasmic (Gpd1l)
2. Docosanoyl-CoA + Glycerol 3-phosphate => Coenzyme A + LPA(22:0/0:0); enzyme: Glycerol-3-phosphate acyltransferase 2, mitochondrial (Gpat2)
3. Transport: LPA(22:0/0:0) [Mitochondrial Outer Membrane] => LPA(22:0/0:0) [Endoplasmic Reticulum Membrane]
4. Isopentadecanoyl-CoA + LPA(22:0/0:0) => Coenzyme A + PA(22:0/i-15:0); enzyme: 1-acylglycerol-3-phosphate O-acyltransferase 1
5. PA(22:0/i-15:0) + Water => DG(22:0/i-15:0/0:0) + Phosphate; enzyme: Lipin 2
6. DG(22:0/i-15:0/0:0) + Isodocosanoyl-CoA => Coenzyme A + TG(22:0/i-15:0/i-22:0); enzyme: Diacylglycerol O-acyltransferase (Dgat1)

Linked pathways:
Glycolysis via Dihydroxyacetone phosphate